One subsystem of Acinetobacter_sp._ADP1_SEED_model (yw595/SEED), a genome-scale metabolic model of Acinetobacter baylyi ADP1: 9 reactions and 15 genes.

reaction | equation | compartment | EC | gene rule | PMID
L-Asparagine amidohydrolase | H2O + L-Asparagine -> NH3 + L-Aspartate | cytosol | 3.5.1.38 | (peg.1189) or (peg.1981) | -
L-Aspartate ammonia-lyase | L-Aspartate <-> NH3 + Fumarate | cytosol | 4.3.1.1 | peg.1706 | -
L-Aspartate:2-oxoglutarate aminotransferase | 2-Oxoglutarate + L-Aspartate <-> L-Glutamate + Oxaloacetate | cytosol | 2.6.1.1 | (peg.1810) or (peg.1980) or (peg.2352) or (peg.3210) | -
L-Glutamate:ammonia ligase (ADP-forming) | ATP + NH3 + L-Glutamate -> ADP + Phosphate + L-Glutamine + H+ | cytosol | 6.3.1.2 | peg.2060 | -
L-Glutamine amidohydrolase | H2O + L-Glutamine -> NH3 + L-Glutamate | cytosol | 3.5.1.38 | peg.1137 | -
L-Glutamate racemase | L-Glutamate <-> D-Glutamate | cytosol | 5.1.1.3 | peg.2952 | -
L-Glutamate:NAD+ oxidoreductase (deaminating) | H2O + NAD + L-Glutamate <-> NADH + NH3 + 2-Oxoglutarate + H+ | cytosol | 1.4.1.2 | peg.2449 | -
L-Glutamate:ferredoxin oxidoreductase (transaminating) | 2 L-Glutamate + 2 Oxidizedferredoxin <-> 2-Oxoglutarate + L-Glutamine + 2 H+ + 2 Reducedferredoxin | cytosol | 1.4.7.1 | peg.1845 | -
L-Glutamate:NADP+ oxidoreductase (transaminating) | NADP + 2 L-Glutamate <-> NADPH + 2-Oxoglutarate + L-Glutamine + H+ | cytosol | 1.4.1.13 | peg.2123 and peg.3032 and peg.3033 | -

Subsystem: Glutamine, Glutamate, Aspartate and Asparagine Biosynthesis